One subsystem of HOT1A3_2OrMore_gapfill_model_SEED_model (wosnat/HOT1A3-model), a genome-scale metabolic model of an organism or community that the file does not name: 3 reactions and 3 genes.
The model file names no subsystems; reactions are grouped by the subsystem or pathway that their identifiers have in BiGG, VMH, KEGG or MetaCyc, so a group may be only a fragment of its pathway.

1. rxn07689, EC 2.3.1.16
   Acetyl-CoA + (+)-7-Isojasmonic acid CoA → CoA + 3-Oxo-OPC4-CoA  (cytosol_0)
   Genes: ACZ81_RS08655 or ACZ81_RS02645 or ACZ81_RS06155

2. rxn07681, EC 2.3.1.16
   Acetyl-CoA + OPC6-CoA → CoA + 3-Oxo-OPC8-CoA  (cytosol_0)
   Genes: ACZ81_RS08655 or ACZ81_RS06155 or ACZ81_RS02645

3. rxn07685, EC 2.3.1.16
   Acetyl-CoA + OPC4-CoA → CoA + 3-Oxo-OPC6-CoA  (cytosol_0)
   Genes: ACZ81_RS08655 or ACZ81_RS06155 or ACZ81_RS02645

Subsystem: alpha-Linolenic acid metabolism